One carbon pool by folate in an organism or community that the file does not name
Subsystem of S95_minglc_871_04-11-2021 (andreas-wagner-uzh/community-assembly-2022), a genome-scale metabolic model of an organism or community that the file does not name. It holds 7 reactions.
The model file names no subsystems; reactions are grouped by the subsystem or pathway that their identifiers have in BiGG, VMH, KEGG or MetaCyc, so a group may be only a fragment of its pathway.

- L-Glutamate + 5-Formyltetrahydrofolate -> Tetrahydrofolate + N-Formyl-L-glutamate in the cytosol. 5-Formyltetrahydrofolate:L-glutamate N-formiminotransferase, no gene assigned.
- H+ + 5-Formiminotetrahydrofolate <-> NH3 + methf in the cytosol. 5-Formiminotetrahydrofolate ammonia-lyase (cyclizing), no gene assigned.
- NAD + 5-10-Methylenetetrahydrofolate <-> NADH + methf in the cytosol. 5,10-methylenetetrahydrofolate:NAD+ oxidoreductase, no gene assigned.
- H2O + methf + gar -> H+ + Tetrahydrofolate + fgam in the cytosol. rxn03005, no gene assigned.
- NAD + dhf <-> NADH + H+ + Folate in the cytosol. Dihydrofolate:NAD+ oxidoreductase, no gene assigned.
- 2 NADH + 2 H+ + Folate -> 2 NAD + Tetrahydrofolate in the cytosol. 5,6,7,8-Tetrahydrofolate:NAD+ oxidoreductase, no gene assigned.
- NADPH + H+ + 5-10-Methylenetetrahydrofolate -> NADP + 5mthf in the cytosol. 5-methyltetrahydrofolate:NADP+ oxidoreductase, no gene assigned.